One subsystem of Lactobacillus kefiri DSM 20587 = JCM 5818 (Tjmoutinho/Lactobacillus), a genome-scale metabolic model of Lentilactobacillus kefiri DSM 20587 = JCM 5818: 3 reactions and 3 genes.
The model file names no subsystems; reactions are grouped by the subsystem or pathway that their identifiers have in BiGG, VMH, KEGG or MetaCyc, so a group may be only a fragment of its pathway.

- ATP + Riboflavin <=> ADP + FMN + H+ in the cytosol. ATP:riboflavin 5'-phosphotransferase (EC 2.7.1.26), encoded by (1423764_._5_._peg_._1964 or 1423764_._5_._peg_._1987) and (1423764_._5_._peg_._1964 or 1423764_._5_._peg_._1987).
- ATP + FMN => PPi + FAD in the cytosol. ATP:FMN adenylyltransferase (EC 2.7.7.2), encoded by (1423764_._5_._peg_._1964 or 1423764_._5_._peg_._1987) and (1423764_._5_._peg_._1964 or 1423764_._5_._peg_._1987).
- H2O + H+ + 2,5-Diamino-6-(5'-phosphoribosylamino)-4-pyrimidineone => NH3 + 5-Amino-6--5-phosphoribosylaminouracil in the cytosol. 2,5-Diamino-6-hydroxy-4-(5-phosphoribosylamino)-pyrimidine 2-aminohydrolase (EC 3.5.4.26), encoded by 1423764_._5_._peg_._1985.

Genes: 1423764_._5_._peg_._1964, 1423764_._5_._peg_._1987, 1423764_._5_._peg_._1985

Subsystem: Riboflavin metabolism